Glycolysis / Gluconeogenesis in Achromobacter xylosoxidans
Subsystem of Achromobacter xylosoxidans GCA_022488515.1 (cristalzucsd/Achromobacter_xylosoxidans), a genome-scale metabolic model of Achromobacter xylosoxidans. It holds 19 reactions and 24 genes.
The model file names no subsystems; reactions are grouped by the subsystem or pathway that their identifiers have in BiGG, VMH, KEGG or MetaCyc, so a group may be only a fragment of its pathway.

1. Fructose-bisphosphatase, EC 3.1.3.11
   D-Fructose 1,6-bisphosphate + H2O → Phosphate + D-Fructose 6-phosphate  (cytoplasm)
   Genes: G_MCH4572627__46__1 [MCH4572627.1]

2. Glucose-6-phosphate isomerase, EC 5.3.1.9
   D-Glucose 6-phosphate ⇌ D-Fructose 6-phosphate  (cytoplasm)
   Genes: G_MCH4575463__46__1 [MCH4575463.1] or G_MCH4571979__46__1 [MCH4571979.1]

3. Fructose 6-phosphate aldolase, EC 4.1.2
   D-Fructose 6-phosphate ⇌ Glyceraldehyde 3-phosphate + Dihydroxyacetone  (cytoplasm)
   Genes: G_MCH4576721__46__1 [MCH4576721.1]

4. Fructose-bisphosphate aldolase, EC 4.1.2.13
   D-Fructose 1,6-bisphosphate ⇌ Dihydroxyacetone phosphate + Glyceraldehyde 3-phosphate  (cytoplasm)
   Genes: G_MCH4577398__46__1 [MCH4577398.1]

5. Triose-phosphate isomerase, EC 5.3.1.1
   Dihydroxyacetone phosphate ⇌ Glyceraldehyde 3-phosphate  (cytoplasm)
   Genes: G_MCH4572521__46__1 [MCH4572521.1]

6. Glyceraldehyde-3-phosphate dehydrogenase, EC 1.2.1.12, 1.2.1.59
   NAD+ + Glyceraldehyde 3-phosphate + Phosphate ⇌ 3-Phospho-D-glyceroyl phosphate + H+ + NADH  (cytoplasm)
   Genes: G_MCH4572793__46__1 [MCH4572793.1]

7. Phosphoglycerate kinase, EC 2.7.2.3
   3-Phospho-D-glycerate + ATP ⇌ 3-Phospho-D-glyceroyl phosphate + ADP  (cytoplasm)
   Genes: G_MCH4572794__46__1 [MCH4572794.1]

8. Glucose-1-phosphate adenylyltransferase, EC 2.7.7.27
   H+ + ATP + D-Glucose 1-phosphate → ADPglucose + Diphosphate  (cytoplasm)

9. Glycogen synthase (ADPGlc), EC 2.4.1.21
   ADPglucose → H+ + ADP + Glycogen  (cytoplasm)
   Genes: G_MCH4572302__46__1 [MCH4572302.1]

10. 1,4-alpha-glucan branching enzyme (glycogen -> bglycogen), EC 2.4.1.18
   Glycogen → Branching glycogen  (cytoplasm)
   Genes: G_MCH4572299__46__1 [MCH4572299.1]

11. Glycogen debranching enzyme (bglycogen -> glycogen), EC 2.4.1.18
   Branching glycogen → Glycogen  (cytoplasm)
   Genes: G_MCH4572299__46__1 [MCH4572299.1]

12. Glucose-1-phosphatase, EC 3.1.3.10
   D-Glucose 1-phosphate + H2O → Phosphate + D-Glucose  (cytoplasm)

13. Enolase, EC 4.2.1.11
   D-Glycerate 2-phosphate ⇌ Phosphoenolpyruvate + H2O  (cytoplasm)
   Genes: G_MCH4575209__46__1 [MCH4575209.1] or G_MCH4576965__46__1 [MCH4576965.1]

14. Pyruvate kinase, EC 2.7.1.40
   Phosphoenolpyruvate + H+ + ADP → ATP + Pyruvate  (cytoplasm)
   Genes: G_MCH4574000__46__1 [MCH4574000.1]

15. Phosphoenolpyruvate synthase, EC 2.7.9.2
   ATP + H2O + Pyruvate → Phosphoenolpyruvate + 2 H+ + Phosphate + AMP  (cytoplasm)
   Genes: G_MCH4577424__46__1 [MCH4577424.1] or G_MCH4575196__46__1 [MCH4575196.1] or G_MCH4577233__46__1 [MCH4577233.1]

16. Pyruvate dehydrogenase, EC 1.8.1.4, 1.2.1.51, 1.2.4.1, 2.3.1.12
   NAD+ + Pyruvate + CoA → Acetyl-CoA + NADH + CO2  (cytoplasm)
   Genes: (G_MCH4574765__46__1 [MCH4574765.1] or G_MCH4576378__46__1 [MCH4576378.1] or G_MCH4576378__46__1 [MCH4576378.1] or G_MCH4573497__46__1 [MCH4573497.1] or G_MCH4573497__46__1 [MCH4573497.1]) and G_MCH4573498__46__1 [MCH4573498.1] and G_MCH4573499__46__1 [MCH4573499.1] and G_MCH4576111__46__1 [MCH4576111.1]

17. Glucose-1-phosphatase, EC 3.1.3.10
   H2O + D-Glucose 1-phosphate → D-Glucose + Phosphate  (periplasm)

18. Phosphoglycerate mutase, EC 5.4.2.1, 5.4.2.11, 5.4.2.12
   D-Glycerate 2-phosphate ⇌ 3-Phospho-D-glycerate  (cytoplasm)
   Genes: G_MCH4577368__46__1 [MCH4577368.1]

19. Glucose-6-phosphate phosphatase, EC 3.1.3.9, 3.1.3.58
   H2O + D-Glucose 6-phosphate → Phosphate + D-Glucose  (cytoplasm)
   Genes: G_MCH4575257__46__1 [MCH4575257.1]